Vitamin B6 metabolism in Lactobacillus plantarum subsp plantarum ST III
Subsystem of AGORA2 Lactobacillus plantarum subsp plantarum ST III, a genome-scale metabolic model of Lactobacillus plantarum subsp plantarum ST III, version 2.01. It holds 9 reactions and 13 genes.
Reactions are grouped by the subsystem they have in other AGORA2 strains.

1. Erythrose 4-phosphate dehydrogenase (E4PD), EC 1.2.1.72
   D-Erythrose 4-phosphate + Water + Nicotinamide adenine dinucleotide ⇌ 4-Phospho-D-erythronate + 2 proton + Nicotinamide adenine dinucleotide - reduced  (cytoplasm)
   Genes: 889932.4.616.peg

2. Erythronate 4-phosphate (4per) dehydrogenase (PERD), EC 1.1.1.290
   4-Phospho-D-erythronate + Nicotinamide adenine dinucleotide ⇌ proton + Nicotinamide adenine dinucleotide - reduced + 2-Oxo-3-hydroxy-4-phosphobutanoate  (cytoplasm)
   Genes: 889932.4.171_4.peg or 889932.4.2335_4.peg

3. O-Phospho-4-hydroxy-L-threonine:2-oxoglutarate aminotransferase (OHPBAT), EC 2.6.1.52
   L-glutamate + 2-Oxo-3-hydroxy-4-phosphobutanoate ⇌ 2-Oxoglutarate + O-Phospho-4-hydroxy-L-threonine  (cytoplasm)
   Genes: 889932.4.172.peg

4. 4-Hydroxy-L-threonine synthase (4HTHRS), EC 4.2.3.1
   Water + O-Phospho-4-hydroxy-L-threonine → 4-Hydroxy-L-threonine + hydrogenphosphate  (cytoplasm)
   Genes: thrC or LPST_RS11375

5. Pyridoxamine Kinase (PYDAMK), EC 2.7.1.35
   ATP + Pyridoxamine → ADP + proton + Pyridoxamine 5-phosphate  (cytoplasm)
   Genes: LPST_RS03370 or LPST_RS02375 or WP_013355218.1

6. Pyridoxamine 5-Phosphate Oxidase (PYAM5POr), EC 1.4.3.5
   Water + O2 + Pyridoxamine 5-phosphate → Hydrogen peroxide + Ammonium + Pyridoxal 5-phosphate  (cytoplasm)
   Genes: LPST_RS14320 or C7M33_RS06700 or C7M33_RS06425

7. Pyridoxal Kinase (PYDXK), EC 2.7.1.35
   ATP + Pyridoxal → ADP + proton + Pyridoxal 5-phosphate  (cytoplasm)
   Genes: 889932.4.683_11.peg

8. Pyridoxine Kinase (PYDXNK), EC 2.7.1.35
   ATP + Pyridoxine → ADP + proton + Pyridoxine 5-phosphate  (cytoplasm)
   Genes: LPST_RS03370 or LPST_RS02375 or WP_013355218.1

9. pyridoxine 5-phosphate oxidase (anaerboic (PDX5PO2), EC 1.4.3.5
   Nicotinamide adenine dinucleotide + Pyridoxine 5-phosphate → proton + Nicotinamide adenine dinucleotide - reduced + Pyridoxal 5-phosphate  (cytoplasm)